C_comes_ATCC27758 (cumbof/muODE): glycine betaine degradation I
Organism: an organism or community that the file does not name
4 reactions and 2 genes.

- H2O + 2-iminiopropanoate → Pyruvate + NH3 in the cytosol. 2-iminopropanoate deaminase (EC 3.5.99.10), no gene assigned.
- L-Serine → Pyruvate + NH3 in the cytosol. L-serine ammonia-lyase (EC 4.3.1.19), encoded by NZ_DS499536_1_2. KEGG R00220, R00223; MetaNetX MNXR104339.
- H2O + Glycine + 5-10-Methylenetetrahydrofolate ⇌ L-Serine + Tetrahydrofolate in the cytosol. 5,10-Methylenetetrahydrofolate:glycine hydroxymethyltransferase (EC 2.1.2.1), encoded by NZ_DS499516_1_204. KEGG R00945; MetaNetX MNXR100142.
- L-Serine + H4MPT → H2O + Glycine + 5,10-Methylenetetrahydromethanopterin in the cytosol. 5,10-methylenetetrahydromethanopterin:glycine hydroxymethyltransferase (EC 2.1.2.1), encoded by NZ_DS499516_1_204. Closed in the default model.